One subsystem of YL27 (AGStecher/OMM12-Resource), a genome-scale metabolic model of an organism or community that the file does not name: 3 reactions and 1 gene.

- S-Adenosyl-L-methionine + Demethylphylloquinone -> H+ + S-Adenosyl-homocysteine + Vitamin K1 in the cytosol. rxn04674 (EC 2.1.1.163), encoded by QQR09961_1.
- S-Adenosyl-L-methionine + 2-Demethylmenaquinol 8 -> H+ + S-Adenosyl-homocysteine + Menaquinol 8 in the cytosol. S-adenosylmethione:2-demthylmenaquinole methyltransferase (menaquinone 8) (EC 2.1.1.163), encoded by QQR09961_1.
- S-Adenosyl-L-methionine + 2-[(2E,6E,10E,14E,18E)-3,7,11,15,19,23-hexamethyltetracosa-2,6,10,14,18,22-hexaen-1-yl]naphthalene-1,4-diol -> H+ + S-Adenosyl-homocysteine + Menaquinol6 in the cytosol. RXN-9220 (EC 2.1.1.163), encoded by QQR09961_1.

Subsystem: menaquinol-13 biosynthesis